Tyrosine metabolism in Klebsiella pneumoniae UHKPC09
Subsystem of AGORA2 Klebsiella pneumoniae UHKPC09, a genome-scale metabolic model of Klebsiella pneumoniae UHKPC09, version 2.01. It holds 22 reactions and 54 genes.
Reactions are grouped by the subsystem they have in other AGORA2 strains.

- 3,4-Dihydroxymandelaldehyde + H+ + NADH ⇌ 3,4-Dihydroxyphenylethyleneglycol + NAD+ in the cytoplasm. 3, 4-Dihydroxyphenylethyleneglycol:NAD+ Oxidoreductase (EC 1.1.1.1), encoded by WP_004151164.1 or HK31_RS15680 or WP_004151427.1 or WP_002904422.1 or HK31_RS0127425 or HK31_RS06610 or WP_004151585.1 or WP_002886990.1 or WP_002901714.1 or HK31_RS03600 or WP_002901258.1 or HK31_RS26560 or HK31_RS10660 or HK31_RS09075.
- 3-Hydroxyphenylacetate + H+ + NADH + O2 → (3,4-dihydroxyphenyl)acetate + H2O + NAD+ in the cytoplasm. 3-Hydroxyphenylacetate,NADH:oxygen oxidoreductase (3-hydroxylating) (EC 1.14.13.3), encoded by HK31_RS11580 or WP_002887467.1.
- (3,4-dihydroxyphenyl)acetate + O2 → 5-Carboxymethyl-2-hydroxymuconate semialdehyde + H+ in the cytoplasm. 3,4-dihydroxyphenylacetate 2,3-dioxygenase (EC 1.13.11.15), encoded by WP_002887492.1 or HK31_RS11610 or HK31_RS11610 or WP_002887492.1.
- 5-Carboxymethyl-2-hydroxymuconate semialdehyde + H2O + NAD+ → 5-Carboxymethyl-2-hydroxymuconate + 2 H+ + NADH in the cytoplasm. 4 carboxy 2 hydroxymuconate 6 semialdehyde dehydrogenase (EC 1.1.1.312), encoded by WP_002887494.1 or HK31_RS11615.
- 5-Carboxymethyl-2-hydroxymuconate ⇌ 5-Carboxy-2-oxohept-3-enedioate in the cytoplasm. 5 carboxymethyl 2 hydroxymuconate delta isomerase (EC 5.3.3.10), encoded by HK31_RS11605.
- 5-Carboxy-2-oxohept-3-enedioate + H+ → 2-Hydroxyhepta-2-4-dienedioate + CO2 in the cytoplasm. 5 carboxy 2 oxohept 3 enedioate decarboxylation (EC 4.1.1.68), encoded by HK31_RS11620 or HK31_RS11625.
- 2-Hydroxyhepta-2-4-dienedioate ⇌ 2-Oxohept-3-ene-1,7-dioate in the cytoplasm. 2-hydroxyhepta-2,4-diene-1,7-dioate isomerase (EC 4.1.1.68), encoded by HK31_RS11625 or HK31_RS11620 or WP_002887500.1 or WP_002887498.1.
- 2-Oxohept-3-ene-1,7-dioate + H2O → 2,4-Dihydroxyhept-2-enedioate in the cytoplasm. 2-oxo-hept-3-ene-1,7-dioate hydratase (EC 4.2.1.-), encoded by HK31_RS11600 or WP_002887487.1.
- 2,4-Dihydroxyhept-2-enedioate → Pyruvate + Succinic semialdehyde in the cytoplasm. 2,4-dihydroxyhept-2-ene-1,7-dioic acid aldolase (EC 4.1.2.52), encoded by HK31_RS11595.
- L-dopachromate ⇌ 5,6-dihydroxyindole-2-carboxylate in the cytoplasm. Dopachrome Tautomerase (EC 5.3.3.12), encoded by HK31_RS18175.
- L-Arogenate + NAD+ ⇌ CO2 + NADH + L-tyrosine in the cytoplasm. Arogenate dehydrogenase (NAD+) (EC 1.3.1.43), encoded by 1284810.3.3606_10_23.peg.
- S-Adenosyl-L-methionine + NADPH + L-tyrosine ⇌ 5-Deoxyadenosine + H+ + Iminoglycine + L-methionine + NADP+ + p-Cresol in the cytoplasm. 2-iminoacetate synthase, encoded by 1284810.3.510.peg.
- 2-Oxoglutarate + L-tyrosine ⇌ 3-(4-hydroxyphenyl)pyruvate + L-glutamate in the cytoplasm. Tyrosine Transaminase (EC 2.6.1.1, 2.6.1.5, 2.6.1.57, 2.6.1.9), encoded by 1284810.3.1366_21.peg or 1284810.3.1477_21.peg or 1284810.3.1478_21.peg or 1284810.3.1604_20.peg or 1284810.3.1728_21.peg or 1284810.3.205_21.peg or 1284810.3.223_21.peg or 1284810.3.3366_16.peg or 1284810.3.3818_21.peg or 1284810.3.3865_16.peg or 1284810.3.3869_21.peg.
- 3-(4-hydroxyphenyl)pyruvate + O2 → CO2 + homogentisate in the cytoplasm. 4-Hydroxyphenylpyruvate:Oxygen Oxidoreductase (EC 1.13.11.27), encoded by WP_004151843.1 or HK31_RS06790 or WP_004151843.1 or HK31_RS06790.
- 2 3-(4-hydroxyphenyl)pyruvate + O2 → 2 4-hydroxyphenylacetate + 2 CO2 in the cytoplasm. 4-Hydroxyphenylpyruvate:oxygen oxidoreductase (decarboxylating), encoded by WP_002896406.1.
- 4-hydroxyphenylacetate + H+ + NADH + O2 → (3,4-dihydroxyphenyl)acetate + H2O + NAD+ in the cytoplasm. 4-hydroxyphenylacetate,nadh[c]:oxygen oxidoreductase (3-hydroxylating) (EC 1.14.13.3), encoded by WP_002887467.1 or HK31_RS11580.
- Maleylpyruvate ⇌ 3-Fumarylpyruvate in the cytoplasm. 3-Maleylpyruvate cis-trans-isomerase, encoded by WP_002920140.1 or WP_002891856.1.
- NAD+ + Prephenate → 3-(4-hydroxyphenyl)pyruvate + CO2 + NADH in the cytoplasm. prephenate dehydrogenase (EC 1.3.1.12), encoded by 1284810.3.3606_10_23.peg.
- NADP+ + Prephenate → 3-(4-hydroxyphenyl)pyruvate + CO2 + NADPH in the cytoplasm. PrephenateNADP+ oxidoreductase(decarboxylating) (EC 1.3.1.13), encoded by HK31_RS08710.
- ATP + H+ + Protein tyrosine ⇌ Protein Tyrosine Phosphate + ADP in the cytoplasm. ATP:[protein]-L-tyrosine O-phosphotransferase (receptor-type), encoded by WP_002917727.1 or WP_004141189.1 or WP_002906026.1 or WP_002888340.1.
- S-Adenosyl-L-methionine + Tyramine → N-methyltyraminium + S-Adenosyl-L-homocysteine + H+ in the cytoplasm. Catechol O-Methyltransferase (EC 2.1.1.6), encoded by HK31_RS02725.
- H2O + O2 + Tyramine → (4-hydroxyphenyl)acetaldehyde + Hydrogen peroxide + Ammonium in the cytoplasm. Tyramine:Oxygen Oxidoreductase (Deaminating) (Flavin-Containing) (Cytosol) (EC 1.4.3.21, 1.4.3.4, 1.4.9.2, 1.4.99.4), encoded by HK31_RS07565.